One subsystem of Treg_SpecificModel_matlab (HelikarLab/COMO), a genome-scale metabolic model of Homo sapiens: 1582 reactions and 213 genes (part 8 of 12).

- 2 Sodium [extracellular] + Succinate [extracellular] ⇌ 2 Sodium [cytoplasm] + Succinate [cytoplasm]. Succinate transport via sodium symport, encoded by SLC13A2.
- Citrate [extracellular] + 3 Sodium [extracellular] → Citrate [cytoplasm] + 3 Sodium [cytoplasm]. HMR_5996, encoded by SLC7A6 or SLC13A3.
- Iodide [extracellular] + Sodium [extracellular] → Iodide [cytoplasm] + Sodium [cytoplasm]. HMR 6989, encoded by SLC5A5.
- Iodide [extracellular] + 2 Sodium [extracellular] ⇌ Iodide [cytoplasm] + 2 Sodium [cytoplasm]. Na+ / iodide cotransport, encoded by SLC5A5.
- Sialyl-Tn Antigen [cytoplasm] ⇌ Sialyl-Tn Antigen [extracellular]. HMR 7184, no gene assigned.
- Iinosine-5'-Triphosphate [cytoplasm] ⇌ Iinosine-5'-Triphosphate [extracellular]. HMR 7898, no gene assigned.
- Deoxyinosine-5'-Triphosphate [cytoplasm] ⇌ Deoxyinosine-5'-Triphosphate [extracellular]. HMR 7900, no gene assigned.
- Dihydroneopterin [cytoplasm] ⇌ Dihydroneopterin [extracellular]. HMR 7906, no gene assigned.
- Peptidyl-L-Lysine [cytoplasm] ⇌ Peptidyl-L-Lysine [extracellular]. HMR 8023, no gene assigned.
- Hydroxy Nifedipine [cytoplasm] ⇌ Hydroxy Nifedipine [extracellular]. HMR 8056, no gene assigned.
- Chitin [cytoplasm] ⇌ Chitin [extracellular]. HMR 8374, no gene assigned.
- Maltodecaose [cytoplasm] ⇌ Maltodecaose [extracellular]. HMR 8567, no gene assigned.
- D-Galactose [extracellular] + 2 Sodium [extracellular] → D-Galactose [cytoplasm] + 2 Sodium [cytoplasm]. HMR_8877, encoded by SLC5A1.
- Itaconic Acid [cytoplasm] ⇌ Itaconic Acid [extracellular]. HMR 9175, no gene assigned.
- D-Ornithine [cytoplasm] ⇌ D-Ornithine [extracellular]. HMR 9180, no gene assigned.
- H+ [extracellular] + D-Ornithine [cytoplasm] ⇌ H+ [cytoplasm] + D-Ornithine [extracellular]. Transport of Ornithine, Extracellular Space, no gene assigned. Two isoforms of the human ornithine carrier, ORC1 and ORC2, have been identified by overexpression of the proteins in bacteria and by study of the transport properties of the purified proteins reconstituted into liposomes. Both transport L-isomers of ornithine, lysine, arginine, and citrulline by exchange and by unidirectional mechanisms, and they are inactivated by the same inhibitors. ORC2 has a broader specificity than ORC1, and L- and D-histidine, L-homoarginine, and D-isomers of ornithine, lysine, and ornithine are all substrates. Both proteins are expressed in a wide range of human tissu
- Adenosine-5'-Diphosphate-D-Mannose [cytoplasm] ⇌ Adenosine-5'-Diphosphate-D-Mannose [extracellular]. HMR 9184, no gene assigned.
- D-Ribulose [cytoplasm] ⇌ D-Ribulose [extracellular]. HMR 9185, no gene assigned.
- D-Glucose 1,6-Bisphosphate [cytoplasm] ⇌ D-Glucose 1,6-Bisphosphate [extracellular]. HMR 9187, no gene assigned.
- Hyodesoxycholic Acid [cytoplasm] ⇌ Hyodesoxycholic Acid [extracellular]. HMR 9188, no gene assigned.
- Glycodeoxycholic Acid [cytoplasm] ⇌ Glycodeoxycholic Acid [extracellular]. HMR 9189, no gene assigned.
- D-Serine [extracellular] → D-Serine [cytoplasm]. HMR 9191, encoded by SLC7A10 or SLC3A2.
- Lipoate [extracellular] + 2 Sodium [extracellular] → Lipoate [cytoplasm] + 2 Sodium [cytoplasm]. HMR 9608, encoded by SLC5A6.
- Sodium [extracellular] + Succinate [extracellular] → Sodium [cytoplasm] + Succinate [cytoplasm]. Na+/succinate symporter, encoded by SLC13A2.
- Sodium [extracellular] + Serotonin [extracellular] → Sodium [cytoplasm] + Serotonin [cytoplasm]. HMR 9612, no gene assigned.
- Sodium [extracellular] + Norepinephrine [extracellular] → Sodium [cytoplasm] + Norepinephrine [cytoplasm]. HMR 9615, encoded by SLC6A2 or SLC6A3.
- 2 Sodium [extracellular] + Norepinephrine [extracellular] ⇌ 2 Sodium [cytoplasm] + Norepinephrine [cytoplasm]. NRPPHRt4 LPAREN 2 RPAREN r, encoded by SLC6A2 or SLC6A3.
- Norepinephrine [extracellular] ⇌ Norepinephrine [cytoplasm]. Norepinephrine uniport, encoded by SLC22A3 or SLC22A2 or SLC22A1. SAB electrogenic, Na indepdendent & rev NJ
- Creatinine [extracellular] + H+ [extracellular] → Creatinine [cytoplasm] + H+ [cytoplasm]. HMR 9619, encoded by SLC47A1 or SLC47A2.
- Glycophosphatidylinositol (Gpi) Signal Sequence (C-Terminal Peptide) [cytoplasm] ⇌ Glycophosphatidylinositol (Gpi) Signal Sequence (C-Terminal Peptide) [extracellular]. HMR 9635, no gene assigned.
- 4-Aminobutanal [cytoplasm] ⇌ 4-Aminobutanal [extracellular]. HMR 9638, no gene assigned.
- Alloxan [cytoplasm] ⇌ Alloxan [extracellular]. HMR 9639, no gene assigned.
- Galactosyl Glucosyl Ceramide [cytoplasm] ⇌ Galactosyl Glucosyl Ceramide [extracellular]. HMR 9640, no gene assigned.
- Galactosyl Glucosyl Ceramide [extracellular] → Galactosyl Glucosyl Ceramide [Golgi]. Lactosylceramide Endocytosis, no gene assigned.
- Galactosyl Glucosyl Ceramide [extracellular] → Galactosyl Glucosyl Ceramide [lysosome]. Lactosylceramide Endocytosis, no gene assigned.
- Adenosine-5'-Diphosphate-D-Ribose 2-Phosphate [cytoplasm] ⇌ Adenosine-5'-Diphosphate-D-Ribose 2-Phosphate [extracellular]. HMR 9642, no gene assigned.
- (Gal)4 (Glc)1 (GlcNAc)3 (LFuc)2 (Cer)1 [cytoplasm] ⇌ (Gal)4 (Glc)1 (GlcNAc)3 (LFuc)2 (Cer)1 [extracellular]. HMR 9644, no gene assigned.
- V3(Neuac)2-Gb5Cer ((Gal)3 (GalNAc)1 (Glc)1 (Neu5Ac)2 (Cer)1) [cytoplasm] ⇌ V3(Neuac)2-Gb5Cer ((Gal)3 (GalNAc)1 (Glc)1 (Neu5Ac)2 (Cer)1) [extracellular]. HMR 9647, no gene assigned.
- ((N-Acetyl-D-Glucosaminyl)5-(Alpha-D-Mannosyl)2-Beta-D-Mannosyl-Diacetylchitobiosyl)-L-Asparagine (Protein) [cytoplasm] ⇌ ((N-Acetyl-D-Glucosaminyl)5-(Alpha-D-Mannosyl)2-Beta-D-Mannosyl-Diacetylchitobiosyl)-L-Asparagine (Protein) [extracellular]. HMR 9648, no gene assigned.
- Homovanillate [cytoplasm] → Homovanillate [extracellular]. HMR 9652, no gene assigned.
- 4 Hydroxy Retinoic Acid [cytoplasm] ⇌ 4 Hydroxy Retinoic Acid [extracellular]. HMR 9656, no gene assigned.
- 2-Keto-3-Deoxy-D-Glycero-D-Galactononic Acid [cytoplasm] ⇌ 2-Keto-3-Deoxy-D-Glycero-D-Galactononic Acid [extracellular]. HMR 9657, no gene assigned.
- M3Gacpail Prot Heparan Sulfate [cytoplasm] ⇌ M3Gacpail Prot Heparan Sulfate [extracellular]. HMR 9658, no gene assigned.
- ({[(mannosyl),(phosphoethanolaminyl)]-dimannosyl},{phosphoethanolaminyl})-mannosyl-glucosaminyl-acylphosphatidylinositol-Protein (M4B) [cytoplasm] ⇌ ({[(mannosyl),(phosphoethanolaminyl)]-dimannosyl},{phosphoethanolaminyl})-mannosyl-glucosaminyl-acylphosphatidylinositol-Protein (M4B) [extracellular]. HMR 9663, no gene assigned.
- Dolichol, Human Liver Homolog [cytoplasm] → Dolichol, Human Liver Homolog [extracellular]. HMR 9720, no gene assigned.
- L-Homoserine [extracellular] + Sodium [extracellular] → L-Homoserine [cytoplasm] + Sodium [cytoplasm]. L-homoserine via sodium symport, encoded by SLC7A1 or SLC7A3 or SLC7A2.
- 4-Hydroxyphenylacetate [cytoplasm] ⇌ 4-Hydroxyphenylacetate [extracellular]. Hydroxyphenylacetate transport via diffusion, no gene assigned.
- ATP [cytoplasm] + H2O [cytoplasm] + Trans-Delta-2-Heptadecanoic Acid [cytoplasm] → ADP [cytoplasm] + H+ [cytoplasm] + Trans-Delta-2-Heptadecanoic Acid [extracellular] + Orthophosphate [cytoplasm]. Transport of Trans-Delta-2-Heptadecanoic Acid, Extracellular, no gene assigned. ABC transport for very long chain fatty acids
- 3-(3-Hydroxy-Phenyl)Propionate [extracellular] + H+ [extracellular] ⇌ 3-(3-Hydroxy-Phenyl)Propionate [cytoplasm] + H+ [cytoplasm]. HPPPNte, no gene assigned. It was previously reported that m-coumaric acid, m-hydroxyphenylpropionic acid (mHPP), and 3,4-dihydroxyphenylpropionic acid (DHPP) are major metabolites of ingested caffeic acid formed by gut microflora and would be transported by the monocarboxylic acid transporter (MCT).
- Heparan Sulfate Proteoglycan [Golgi] → Heparan Sulfate Proteoglycan [extracellular]. Heparan sulfate transport, golgi to extracellular, no gene assigned.
- 6 Alpha Hydroxy Taxol/ 6 Alpha Hydroxy Paclitaxel [extracellular] ⇌ 6 Alpha Hydroxy Taxol/ 6 Alpha Hydroxy Paclitaxel [cytoplasm]. Xenobiotic transport, no gene assigned. unknown mechanism, related cyp P450 metabolism reactions NJ
- Hexanoate (N-C6:0) [cytoplasm] ⇌ Hexanoate (N-C6:0) [extracellular]. Transport of Hexanoate (N-C6:0), Extracellular, no gene assigned. No evidence found for such reaction, added for resolving deadend
- Hexanoyl Coenzyme A (N-C6:0Coenzyme A) [cytoplasm] ⇌ Hexanoyl Coenzyme A (N-C6:0Coenzyme A) [extracellular]. Transport of Hexanoate, Cytosol, no gene assigned.
- Hyocholic acid; gamma-Muricholate [extracellular] + 2 Sodium [extracellular] → Hyocholic acid; gamma-Muricholate [cytoplasm] + 2 Sodium [cytoplasm]. Hyocholic acid transport via sodium cotransport, encoded by ((SLC10A1)) or ((SLC10A2)). The Na+-taurocholic acid co-transporting polypeptide (NTCP; SLC10A1) is one of the main transporters on the sinusoidal membrane of the hepatocytes. The apical sodium dependent bile acid transporter (ASBT; SLC10A2) is the major transporter on the brush border membrane of  the ileal enterocyte. AH
- Isochenodeoxycholic acid; 3beta,7alpha-Dihydroxy-5beta-cholanic acid [extracellular] + 2 Sodium [extracellular] → Isochenodeoxycholic acid; 3beta,7alpha-Dihydroxy-5beta-cholanic acid [cytoplasm] + 2 Sodium [cytoplasm]. Isochenodeoxycholic acid transport via sodium cotransport, encoded by ((SLC10A1)) or ((SLC10A2)). The Na+-taurocholic acid co-transporting polypeptide (NTCP; SLC10A1) is one of the main transporters on the sinusoidal membrane of the hepatocytes. The apical sodium dependent bile acid transporter (ASBT; SLC10A2) is the major transporter on the brush border membrane of  the ileal enterocyte. AH
- Isocitric Acid [extracellular] ⇌ Isocitric Acid [cytoplasm]. Transport of Isocitrate, no gene assigned.
- L-Iduronate [extracellular] ⇌ L-Iduronate [cytoplasm]. L-iduronate transport, extracellular, no gene assigned.
- H+ [extracellular] + Isoleucyl-Arginyl-Isoleucine [extracellular] ⇌ H+ [cytoplasm] + Isoleucyl-Arginyl-Isoleucine [cytoplasm]. Transport of IleArgIle, Extracellular, encoded by SLC15A1 or SLC15A2.
- H+ [extracellular] + Isoleucyl-Asparaginyl-Histidine [extracellular] ⇌ H+ [cytoplasm] + Isoleucyl-Asparaginyl-Histidine [cytoplasm]. Transport of IleAsnHis, Extracellular, encoded by SLC15A1 or SLC15A2.
- H+ [extracellular] + Isolecyl-Aspartate [extracellular] ⇌ H+ [cytoplasm] + Isolecyl-Aspartate [cytoplasm]. Transport of IleAsp, Extracellular, encoded by SLC15A1 or SLC15A2.
- H+ [extracellular] + Isolecyl-Glutaminyl-Glutamate [extracellular] ⇌ H+ [cytoplasm] + Isolecyl-Glutaminyl-Glutamate [cytoplasm]. Transport of IleGlnGlu, Extracellular, encoded by SLC15A1 or SLC15A2.
- H+ [extracellular] + Isolecyl-Glycyl-Arginine [extracellular] ⇌ H+ [cytoplasm] + Isolecyl-Glycyl-Arginine [cytoplasm]. Transport of IleGlyArg, Extracellular, encoded by SLC15A1 or SLC15A2.
- H+ [extracellular] + Isolecyl-Prolyl-Lysine [extracellular] ⇌ H+ [cytoplasm] + Isolecyl-Prolyl-Lysine [cytoplasm]. Transport of IleProLys, Extracellular, encoded by SLC15A1 or SLC15A2.
- H+ [extracellular] + Isolecyl-Seryl-Arginine [extracellular] ⇌ H+ [cytoplasm] + Isolecyl-Seryl-Arginine [cytoplasm]. Transport of IleSerArg, Extracellular, encoded by SLC15A1 or SLC15A2.
- L-Isoleucine [extracellular] ⇌ L-Isoleucine [cytoplasm]. L-isoleucine transport via diffusion (extracellular to cytosol), encoded by SLC43A1 or SLC43A2.
- H+ [extracellular] + Isolecyl-Tryptophanyl-Tyrosine [extracellular] ⇌ H+ [cytoplasm] + Isolecyl-Tryptophanyl-Tyrosine [cytoplasm]. Transport of IleTrptyr, Extracellular, encoded by SLC15A1 or SLC15A2.
- Imidazol-4-Ylacetate [extracellular] ⇌ Imidazol-4-Ylacetate [cytoplasm]. Assumed Passive Diffusion into Extracellular Space, no gene assigned. no evidence found for specific transporter
- Inosine-5'-Monophosphate [extracellular] ⇌ Inosine-5'-Monophosphate [cytoplasm]. Transport of IMP, no gene assigned.
- Indole-3-Acetate [cytoplasm] ⇌ Indole-3-Acetate [extracellular]. Transport of Indole-3-Acetate, no gene assigned. no evidence for such reaction, diffusion is assumed.
- Inosine [extracellular] ⇌ Inosine [cytoplasm]. Inosine transport (diffusion), encoded by SLC29A2 or SLC29A1.
- Myo-Inositol [extracellular] + Sodium [extracellular] ⇌ Myo-Inositol [cytoplasm] + Sodium [cytoplasm]. Inositol transport via sodium symport, encoded by SLC5A3.
- Isobutyrylglycine [cytoplasm] → Isobutyrylglycine [extracellular]. Transport of Isobutyrylglycine into Extracellular Space, no gene assigned. Following accumulation of acylcarnitines C5DC and C4, of 3-hydroxyglutaric acid and isobutyrylglycine in body fluids, sequence analysis in the GCDH gene revealed homozygosity for a missense mutation in exon 6, c.482G>A, p.Arg161Gln, which had been reported in GA1 before. No evidence found for such reaction, but detected in urine (HMDB00730).
- Isochenodeoxycholic acid; 3beta,7alpha,12alpha-Trihydroxy-5beta-cholanic acid [extracellular] + 2 Sodium [extracellular] → Isochenodeoxycholic acid; 3beta,7alpha,12alpha-Trihydroxy-5beta-cholanic acid [cytoplasm] + 2 Sodium [cytoplasm]. Isocholic acid transport via sodium cotransport, encoded by ((SLC10A1)) or ((SLC10A2)). The Na+-taurocholic acid co-transporting polypeptide (NTCP; SLC10A1) is one of the main transporters on the sinusoidal membrane of the hepatocytes. The apical sodium dependent bile acid transporter (ASBT; SLC10A2) is the major transporter on the brush border membrane of  the ileal enterocyte. AH
- Keratan Sulfate Ii (Core 2-Linked) [Golgi] → Keratan Sulfate Ii (Core 2-Linked) [extracellular]. Keratan sulfate II (core2) transport, golgi to extracellular, no gene assigned.
- Keratan Sulfate Ii (Core 4-Linked) [Golgi] → Keratan Sulfate Ii (Core 4-Linked) [extracellular]. Keratan sulfate II (core4) transport, golgi to extracellular, no gene assigned.
- L-2-Aminoadipate [extracellular] ⇌ L-2-Aminoadipate [cytoplasm]. Transport of L-2-Aminoadipate, no gene assigned.
- Lanosterol [cytoplasm] → Lanosterol [extracellular]. LANOSTte, no gene assigned. Lipids, retinyl palmitate, squalene and non-cholesterol sterols were measured at baseline and after 3, 4, 6, 9, 12 and 24 h postprandially in plasma, chylomicron, VLDL and VLDL bottom and, in six randomly chosen subjects, also in IDL, LDL and HDL. In the fasting samples, squalene was mainly transported in LDL and HDL, whereas in squalene-supplemented postprandium most of squalene was carried in the triglyceride-rich lipoproteins. Postprandial squalene and retinyl palmitate curves closely resembled each other. After the squalene-enriched dietary fat load, squalene was significantly increased co
- ATP [cytoplasm] + H2O [cytoplasm] + Lithocholic acid-24glucuronide, CDCA-24G [cytoplasm] → ADP [cytoplasm] + H+ [cytoplasm] + Lithocholic acid-24glucuronide, CDCA-24G [extracellular] + Orthophosphate [cytoplasm]. Glucuronidated bile acid excretion (LCA-24G), encoded by (ABCC3) or ABCB11 or ABCC2 or (ABCG2). Glucuronidated bile acids in the liver are readily excreted into urine and/or bile. Glucuronidated BAs in the ileocyte and colonocyte are exported across apical membrane by MRP2 or ABCG2 or across the basolateral membrane by MRP3. AH
- Lithocholic acid-24glucuronide, CDCA-24G [cytoplasm] ⇌ Lithocholic acid-24glucuronide, CDCA-24G [endoplasmic_reticulum]. Glucuronidated Compound Transport (LCA-24G), no gene assigned. Based on BILDGLCURtr on VMH, which transports similar compound. AH
- ATP [cytoplasm] + H2O [cytoplasm] + Lithocholic acid-3glucuronide, CDCA-3G [cytoplasm] → ADP [cytoplasm] + H+ [cytoplasm] + Lithocholic acid-3glucuronide, CDCA-3G [extracellular] + Orthophosphate [cytoplasm]. Glucuronidated bile acid excretion (LCA-3G), encoded by (ABCC3) or ABCB11 or ABCC2 or (ABCG2). Glucuronidated bile acids in the liver are readily excreted into urine and/or bile. Glucuronidated BAs in the ileocyte and colonocyte are exported across apical membrane by MRP2 or ABCG2 or across the basolateral membrane by MRP3. AH
- Lithocholic acid-3glucuronide, CDCA-3G [cytoplasm] ⇌ Lithocholic acid-3glucuronide, CDCA-3G [endoplasmic_reticulum]. Glucuronidated Compound Transport (LCA-3G), no gene assigned. Based on BILDGLCURtr on VMH, which transports similar compound. AH
- Lactose [Golgi] → Lactose [extracellular]. Lactose transport from Golgi to extracellular (via vesicle), no gene assigned. this reaciton is only found in lactating mammary cells NCD
- H+ [extracellular] + Leucyl-Alanyl-Arginine [extracellular] ⇌ H+ [cytoplasm] + Leucyl-Alanyl-Arginine [cytoplasm]. Transport of LeuAlaArg, Extracellular, encoded by SLC15A1 or SLC15A2.
- H+ [extracellular] + Leucyl-Asparaginyl-Aspartate [extracellular] ⇌ H+ [cytoplasm] + Leucyl-Asparaginyl-Aspartate [cytoplasm]. Transport of LeuAsnAsp, Extracellular, encoded by SLC15A1 or SLC15A2.
- H+ [extracellular] + Leucyl-Aspartyl-Lysine [extracellular] ⇌ H+ [cytoplasm] + Leucyl-Aspartyl-Lysine [cytoplasm]. Transport of LeuAspLys, Extracellular, encoded by SLC15A1 or SLC15A2.
- H+ [extracellular] + Leucyl-Glycine [extracellular] → H+ [cytoplasm] + Leucyl-Glycine [cytoplasm]. Transport of Leucylglycine by the apical PEPT1 amino acid transporters across the brush border cells of the enterocytes of the intestine and renal cells, encoded by SLC15A1. PMID 10330047. PEPT1 appears to transport all di- and tri- peptides across the brush border of the intestinal cells (Sareen S. Gropper, Jack L. Smith, James L. Groff (2009) Advanced nutrition and human metabolism, Wadsworth cengage learning, 5th edition, page 193). PEPT1 is expressed highly in intestinal cells where as PEPT2 is localized to renal cells (PMID: 10330047).
- ATP [cytoplasm] + H2O [cytoplasm] + W-Carboxy Leukotriene B4 [cytoplasm] → ADP [cytoplasm] + H+ [cytoplasm] + W-Carboxy Leukotriene B4 [extracellular] + Orthophosphate [cytoplasm]. Transport of W-Carboxy Leukotriene B4, Active Transport, no gene assigned. The transport of leukotriene C4 (LTC4) in membrane vesicles prepared from KCP-4 cells was facilitated by an ATP-dependent pump that appeared very similar to the GS-X pump. Transport mechanism similar to LTC4 is assumed.
- ATP [endoplasmic_reticulum] + H2O [endoplasmic_reticulum] + W-Hydroxyl Leukotriene B4 [endoplasmic_reticulum] → ADP [endoplasmic_reticulum] + H+ [endoplasmic_reticulum] + W-Hydroxyl Leukotriene B4 [cytoplasm] + Orthophosphate [endoplasmic_reticulum]. Transport of W-Hydroxyl Leukotriene B4, Intracellular Transport, no gene assigned. The transport of leukotriene C4 (LTC4) in membrane vesicles prepared from KCP-4 cells was facilitated by an ATP-dependent pump that appeared very similar to the GS-X pump. Transport mechanism similar to LTC4 is assumed.
- ATP [cytoplasm] + H2O [cytoplasm] + W-Hydroxyl Leukotriene B4 [cytoplasm] → ADP [cytoplasm] + H+ [cytoplasm] + W-Hydroxyl Leukotriene B4 [extracellular] + Orthophosphate [cytoplasm]. Transport of W-Hydroxyl Leukotriene B4, Active Transport, no gene assigned. The transport of leukotriene C4 (LTC4) in membrane vesicles prepared from KCP-4 cells was facilitated by an ATP-dependent pump that appeared very similar to the GS-X pump. Transport mechanism similar to LTC4 is assumed.
- Leukotriene D4 [extracellular] ⇌ Leukotriene D4 [cytoplasm]. Leukotriene D4 transport, no gene assigned.
- H+ [extracellular] + Leucyl-Leucyl-Tryptophan [extracellular] ⇌ H+ [cytoplasm] + Leucyl-Leucyl-Tryptophan [cytoplasm]. Transport of LeuLeuTrp, Extracellular, encoded by SLC15A1 or SLC15A2.
- H+ [extracellular] + Leucyl-Prolyl-Arginine [extracellular] ⇌ H+ [cytoplasm] + Leucyl-Prolyl-Arginine [cytoplasm]. Transport of LeuProArg, Extracellular, encoded by SLC15A1 or SLC15A2.
- H+ [extracellular] + Leucyl-Proline [extracellular] ⇌ H+ [cytoplasm] + Leucyl-Proline [cytoplasm]. Transport of LeuPro, Extracellular, encoded by SLC15A1 or SLC15A2.
- H+ [extracellular] + Leucyl-Seryl-Tryptophan [extracellular] ⇌ H+ [cytoplasm] + Leucyl-Seryl-Tryptophan [cytoplasm]. Transport of LeuSerTrp, Extracellular, encoded by SLC15A1 or SLC15A2.
- H+ [extracellular] + Leucyl-Tryptophanyl-Arginine [extracellular] ⇌ H+ [cytoplasm] + Leucyl-Tryptophanyl-Arginine [cytoplasm]. Transport of LeuTrpArg, Extracellular, encoded by SLC15A1 or SLC15A2.
- H+ [extracellular] + Leucyl-Tryptophan [extracellular] ⇌ H+ [cytoplasm] + Leucyl-Tryptophan [cytoplasm]. Transport of LeuTrp, Extracellular, encoded by SLC15A1 or SLC15A2.
- H+ [extracellular] + Leucyl-Tyrosyl-Tyrosine [extracellular] ⇌ H+ [cytoplasm] + Leucyl-Tyrosyl-Tyrosine [cytoplasm]. Transport of Leutyrtyr, Extracellular, encoded by SLC15A1 or SLC15A2.
- H+ [extracellular] + Leucyl-Valine [extracellular] ⇌ H+ [cytoplasm] + Leucyl-Valine [cytoplasm]. Transport of LeuVal, Extracellular, encoded by SLC15A1 or SLC15A2.
- L-Homocystine [cytoplasm] ⇌ L-Homocystine [extracellular]. Transport of Homocystine, no gene assigned.
- Limonene [extracellular] ⇌ Limonene [cytoplasm]. Xenobiotic transport, no gene assigned. unknown mechanism, xenobiotic transport (original and metabolized) NJ
- ATP [cytoplasm] + H2O [cytoplasm] + Lipoate [extracellular] + Sodium [extracellular] → ADP [cytoplasm] + H+ [cytoplasm] + Lipoate [cytoplasm] + Sodium [cytoplasm] + Orthophosphate [cytoplasm]. Lipoate transport via sodium symport, encoded by SLC5A6. _01-25-05 based on Wang et al., JBC, 1999,1 274(21), 14875-14888. IT 03-07-05:replaced IT: now based on  Balamurugan et al, 2005, Am J Physiol Renal Physiol, 288, F823-831,2005
- Linoleyl Carnitine [cytoplasm] + Sodium [cytoplasm] ⇌ Linoleyl Carnitine [extracellular] + Sodium [extracellular]. Transport of Linoleyl Carnitine, Sodium Symport, no gene assigned. acylarnitine transport by sodium symport
- Linoleyl Carnitine [cytoplasm] ⇌ Linoleyl Carnitine [extracellular]. Transport of Linoleyl Carnitine, Diffusion, no gene assigned.
- H+ [extracellular] + Lipoamide [extracellular] ⇌ H+ [cytoplasm] + Lipoamide [cytoplasm]. Lipoamide Transport, no gene assigned.
- 1-Acyl-Sn-Glycero-3-Phosphocholine [extracellular] ⇌ 1-Acyl-Sn-Glycero-3-Phosphocholine [cytoplasm]. Lysophosphatidylcholine Transport, no gene assigned.
- L-Pipecolic Acid [cytoplasm] + Sodium [cytoplasm] ⇌ L-Pipecolic Acid [extracellular] + Sodium [extracellular]. Transport of L-Pipecolic Acid by Sodium Symport, Extracellular, no gene assigned.
- ATP [cytoplasm] + H2O [cytoplasm] + 5Alpha-Cholest-7-En-3Beta-Ol [cytoplasm] → ADP [cytoplasm] + H+ [cytoplasm] + 5Alpha-Cholest-7-En-3Beta-Ol [extracellular] + Orthophosphate [cytoplasm]. Transport of Lathosterol, Energy Dependant, no gene assigned. no evidence for such reaction,similar transport mechanism is assumed, as Lathosterol is cholesterol precursor.
- 5Alpha-Cholest-7-En-3Beta-Ol [cytoplasm] ⇌ 5Alpha-Cholest-7-En-3Beta-Ol [extracellular]. Transport of Lathosterol, Diffusion, no gene assigned. no evidence for such reaction,diffusion is assumed.
- H+ [extracellular] + Lysyl-Arginyl-Leucine [extracellular] ⇌ H+ [cytoplasm] + Lysyl-Arginyl-Leucine [cytoplasm]. Transport of LysArgLeu, Extracellular, encoded by SLC15A1 or SLC15A2.
- H+ [extracellular] + Lysyl-Cysteinyl-Histidine [extracellular] ⇌ H+ [cytoplasm] + Lysyl-Cysteinyl-Histidine [cytoplasm]. Transport of LysCysHis, Extracellular, encoded by SLC15A1 or SLC15A2.
- H+ [extracellular] + Lysyl-Glutaminyl-Phenylalanine [extracellular] ⇌ H+ [cytoplasm] + Lysyl-Glutaminyl-Phenylalanine [cytoplasm]. Transport of LysGlnPhe, Extracellular, encoded by SLC15A1 or SLC15A2.
- H+ [extracellular] + Lysyl-Glutamyl-Glutamate [extracellular] ⇌ H+ [cytoplasm] + Lysyl-Glutamyl-Glutamate [cytoplasm]. Transport of LysGluGlu, Extracellular, encoded by SLC15A1 or SLC15A2.
- H+ [extracellular] + Lysyl-Lysyl-Lysine [extracellular] ⇌ H+ [cytoplasm] + Lysyl-Lysyl-Lysine [cytoplasm]. Transport of LysLysLys, Extracellular, encoded by SLC15A1 or SLC15A2.
- H+ [extracellular] + Lysyl-Phenylalanyl-Isoleucine [extracellular] ⇌ H+ [cytoplasm] + Lysyl-Phenylalanyl-Isoleucine [cytoplasm]. Transport of LysPheIle, Extracellular, encoded by SLC15A1 or SLC15A2.
- L-Lysine [extracellular] + Sodium [extracellular] → L-Lysine [cytoplasm] + Sodium [cytoplasm]. L-lysine transport in via sodium symport, encoded by SLC6A14 or SLC22A5.
- L-Lysine [extracellular] → L-Lysine [cytoplasm]. LYStiDF, encoded by SLC7A1 or SLC7A2 or SLC38A4 or SLC7A3.
- H+ [extracellular] + Lysyl-Tryptophanyl-Arginine [extracellular] ⇌ H+ [cytoplasm] + Lysyl-Tryptophanyl-Arginine [cytoplasm]. Transport of LysTrpArg, Extracellular, encoded by SLC15A1 or SLC15A2.
- H+ [extracellular] + Lysyl-Tyrosyl-Isoleucine [extracellular] ⇌ H+ [cytoplasm] + Lysyl-Tyrosyl-Isoleucine [cytoplasm]. Transport of LystyrIle, Extracellular, encoded by SLC15A1 or SLC15A2.
- H+ [extracellular] + Lysyl-Valyl-Phenylalanine [extracellular] ⇌ H+ [cytoplasm] + Lysyl-Valyl-Phenylalanine [cytoplasm]. Transport of LysValPhe, Extracellular, encoded by SLC15A1 or SLC15A2.
- H+ [extracellular] + Lysyl-Valyl-Tryptophan [extracellular] ⇌ H+ [cytoplasm] + Lysyl-Valyl-Tryptophan [cytoplasm]. Transport of LysValTrp, Extracellular, encoded by SLC15A1 or SLC15A2.
- Hyodesoxycholic Acid [cytoplasm] ⇌ Hyodesoxycholic Acid [endoplasmic_reticulum]. Bile salt transport (hyodeoxycholic acid), no gene assigned. Based on r0970 on VMH, which transports similar compound. AH
- (S)-Malate [extracellular] ⇌ (S)-Malate [cytoplasm]. MAL_Lte, no gene assigned.
- Maltotetraose [extracellular] ⇌ Maltotetraose [cytoplasm]. Transport of Maltotetraose, Reversible, no gene assigned. curation of Harvey. Addition of new rxns to Recon for enabling accurate whole-body physiology. Genes/proteins for the metabolic reactions occurance in the respective organ come from Human proteome data by Kim et al. Corresponding metabolites needed to be mentioned with transport reactions.
- Melatonin [cytoplasm] → Melatonin [extracellular]. Melatonin Diffusion, Cytosol, no gene assigned. Alliphatic metabolite which facilitates passive diffusion across cell membranes.Largely synthsied by the pineal gland and released through passive diffusion. Secretion of melatonin is proposed to also occurs in other tissues.
- Methanol [extracellular] ⇌ Methanol [cytoplasm]. Methanol diffusion, no gene assigned.
- 3-Mercaptolactate-Cysteine Disulfide [cytoplasm] → 3-Mercaptolactate-Cysteine Disulfide [extracellular]. 3-mercaptolactate-cysteine disulfide transport, extracellular, no gene assigned. PMID 6945862. excretion of 3-mercaptolactate-cysteine disulfide (PMID: 6945862)  MM
- H+ [extracellular] + Methionyl-Arginyl-Leucine [extracellular] ⇌ H+ [cytoplasm] + Methionyl-Arginyl-Leucine [cytoplasm]. Transport of MetArgLeu, Extracellular, encoded by SLC15A1 or SLC15A2.
- H+ [extracellular] + Methionyl-Asparaginyl-Tyrosine [extracellular] ⇌ H+ [cytoplasm] + Methionyl-Asparaginyl-Tyrosine [cytoplasm]. Transport of MetAsntyr, Extracellular, encoded by SLC15A1 or SLC15A2.
- H+ [extracellular] + Methionyl-Glutaminyl-Tyrosine [extracellular] ⇌ H+ [cytoplasm] + Methionyl-Glutaminyl-Tyrosine [cytoplasm]. Transport of MetGlntyr, Extracellular, encoded by SLC15A1 or SLC15A2.
- H+ [extracellular] + Methionyl-Glycyl-Arginine [extracellular] ⇌ H+ [cytoplasm] + Methionyl-Glycyl-Arginine [cytoplasm]. Transport of MetGlyArg, Extracellular, encoded by SLC15A1 or SLC15A2.
- H+ [extracellular] + Methionyl-Histidyl-Lysine [extracellular] ⇌ H+ [cytoplasm] + Methionyl-Histidyl-Lysine [cytoplasm]. Transport of MetHisLys, Extracellular, encoded by SLC15A1 or SLC15A2.
- Methyl-Succinate [cytoplasm] → Methyl-Succinate [extracellular]. Transport of Methyl-Succinate, no gene assigned. no evidence found for such reaction, but detected in urine (HMDB01844)
- H+ [extracellular] + Methionyl-Methionyl-Isoleucine [extracellular] ⇌ H+ [cytoplasm] + Methionyl-Methionyl-Isoleucine [cytoplasm]. Transport of MetMetIle, Extracellular, encoded by SLC15A1 or SLC15A2.
- H+ [extracellular] + Methionyl-Phenylalanyl-Arginine [extracellular] ⇌ H+ [cytoplasm] + Methionyl-Phenylalanyl-Arginine [cytoplasm]. Transport of MetPheArg, Extracellular, encoded by SLC15A1 or SLC15A2.
- L-Methionine [extracellular] + Sodium [extracellular] → L-Methionine [cytoplasm] + Sodium [cytoplasm]. L-methionine transport in via sodium symport, encoded by SLC38A1 or SLC6A14 or SLC38A2 or SLC22A5 or ((SLC6A19) and (CLTRN)) or ((SLC6A19) and (ACE2)).
- H+ [extracellular] + Methionyl-Tryptophanyl-Phenylalanine [extracellular] ⇌ H+ [cytoplasm] + Methionyl-Tryptophanyl-Phenylalanine [cytoplasm]. Transport of MetTrpPhe, Extracellular, encoded by SLC15A1 or SLC15A2.
- (R)-Mevalonate [cytoplasm] ⇌ (R)-Mevalonate [extracellular]. Transport of (R)-Mevalonate, no gene assigned. The transport of mevalonate resembled that of other anions in that it was inhibitable by DIDS. It seems unlikely that this transport requires gradients of K+, H, or Na+ because the ionophores valinomycin (40), 1799 (41), and monensin (40) had little effect on transport activity. We have not yet determined if other ions are required for the enhanced mevalonate uptake. Definitive proof for the expression of a transporter (in contrast to increased cellular metabolism or decreased mevalonate efflux) and its detailed characterization will require uncoupling transport and metabolic processes by part
- Menaquinone-10 [cytoplasm] ⇌ Menaquinone-10 [extracellular]. Menaquinone Secretion/ Uptake (Menaquinone 10), no gene assigned. Systematic prediction of health-relevant human-microbial co-metabolism through a computational framework
- Menaquinone-11 [cytoplasm] ⇌ Menaquinone-11 [extracellular]. Menaquinone Secretion/ Uptake (Menaquinone 11), no gene assigned. Systematic prediction of health-relevant human-microbial co-metabolism through a computational framework
- Menaquinone-7 [cytoplasm] ⇌ Menaquinone-7 [extracellular]. Menaquinone Secretion/ Uptake (Menaquinone 7), no gene assigned. Systematic prediction of health-relevant human-microbial co-metabolism through a computational framework
- Menaquinone-8 [cytoplasm] ⇌ Menaquinone-8 [extracellular]. Menaquinone Secretion/ Uptake (Menaquinone 8), no gene assigned. Systematic prediction of health-relevant human-microbial co-metabolism through a computational framework
- Menaquinone-9 [cytoplasm] ⇌ Menaquinone-9 [extracellular]. Menaquinone Secretion/ Uptake (Menaquinone 9), no gene assigned. Systematic prediction of health-relevant human-microbial co-metabolism through a computational framework
- Methylammonium [cytoplasm] ⇌ Methylammonium [extracellular]. Facilitated Diffusion via Aquaporin into Extracellular Space (EC 3.6.3.44), encoded by AQP8. AQP8 is permeable to ammonium analogues (formamide and methylammonium)
- Methylglyoxal [cytoplasm] → Methylglyoxal [extracellular]. Methylglyoxal transport (cytosol to extracellular), no gene assigned.
- Mevalonate-Lactone [cytoplasm] → Mevalonate-Lactone [extracellular]. Transport of Mevalonate-Lactone, no gene assigned. no evidence found for such a reaction, diffusion is assuemd as detected in urine.
- N(8)-Acetylspermidine [cytoplasm] ⇌ N(8)-Acetylspermidine [extracellular]. N (8)-Acetylspermidinium Transport, Cytosol, encoded by SLC22A1. OCT1 also known as SLC22A1. Polymaine transporter are not well understood however it is believed that OCT1 is the transporter of spermidine.
- N-Acetyl-L-Aspartate [cytoplasm] + 3 Sodium [cytoplasm] ⇌ N-Acetyl-L-Aspartate [extracellular] + 3 Sodium [extracellular]. Transport of N-Acetyl-L-Aspartate, no gene assigned. We investigated in the present study the transport characteristics of N-acetyl-L-aspartate in primary cultures of astrocytes from rat cerebral cortex and the involvement of NA+-coupled high-affinity carboxylate transporter NaC3 (formerly known as NaDC3) responsible for N-acetyl-L-aspartate transport. NA+-activation kinetics revealed that the NA+ to-N-acetyl-L-aspartate stoichiometry was 3 : 1 and concentration of Na+ necessary for half-maximal transport (KNA m) was 70 mm. NA+-dependent N-acetyl-L-aspartate transport was competitively inhibited by succinate with an inhibitory constant (Ki) of 1
- N-Acetyl-L-Cysteine [cytoplasm] ⇌ N-Acetyl-L-Cysteine [extracellular]. Transport of N-Acetyl-L-Cysteine into Extracellular Space, no gene assigned. NAC (N-acetyl-L-cysteine), however, is a membrane-permeable cysteine precursor that does not require active transport and delivers cysteine to the cell in a unique way (Fig. 1) (Sen 1997). After free NAC enters a cell, it is rapidly hydrolyzed to release cysteine, a precursor of GSH. GSH is synthesized by the coactions of c-glutamylcysteine synthetase and GSH synthetase. The synthesis of GSH is limited by the availability of substrates
- H+ [extracellular] + Nicotinate [extracellular] → H+ [cytoplasm] + Nicotinate [cytoplasm]. Transport of Nicotinate, encoded by SLC22A13. PMID 21749321. nicotinate is essential for life expansion, needs to be re-absorbed. Can be either obtainedfrom diet, from tryptophan or breakdown of proteins. Low pH is required for an efficient uptake. The orphan transporter is highly operative in PCT og kidneys. Some authors have also suggested involvement of SLC5A8 in niacin uptake when niacin is administered at high pharmacological doses (PMID: 21749321).
- Nicotinate [extracellular] → Nicotinate [cytoplasm]. NACUP, no gene assigned.
- N-Acetylvanilalanine [cytoplasm] → N-Acetylvanilalanine [extracellular]. Secretion of Acetyl-Vanilalanine, no gene assigned. Aromatic l-aminoacid decarboxylase (AADC) deficiency is a neurotransmitter defect leading to a combined deficiency of catecholamines and serotonin. Patients are usually detected in infancy due to developmental delay, hypotonia, and extrapyramidal movements. Diagnosis is based on an abnormal neurotransmitter metabolite profile in CSF and reduced AADC activity in plasma. An elevation of vanillactic acid (VLA) has been described as the only abnormality detected in organic acid analysis (OA) of urine. We report a patient who presented in the neonatal period with lethargy, hypotonia, metabolic acid
- Sodium [extracellular] ⇌ Sodium [cytoplasm]. Sodium transport (uniport), encoded by SLC5A3 or SLC5A1 or SLC5A5.
- H+ [extracellular] + Sodium [cytoplasm] ⇌ H+ [cytoplasm] + Sodium [extracellular]. Sodium proton antiporter  HNA is 11, encoded by SLC9A4 or SLC9A1 or SLC9A3 or SLC9A2 or SLC9A5.
- Sodium [cytoplasm] + Ammonium [extracellular] ⇌ Sodium [extracellular] + Ammonium [cytoplasm]. Sodium/ammonium proton antiporter, encoded by SLC9A1 or SLC9A3 or SLC9A2.
- Nicotinamide [extracellular] → Nicotinamide [cytoplasm]. Nicotinamide acid uptake, no gene assigned. SAB mechanism copied from nac--not certain
- H+ [extracellular] + Ammonium [cytoplasm] ⇌ H+ [cytoplasm] + Ammonium [extracellular]. Ammonia transport via proton antiport, encoded by RHBG or RHAG.
- Ammonium [extracellular] ⇌ Ammonium [cytoplasm]. NH4tb, no gene assigned. taken from adipocyte model
- Nicotinate D-Ribonucleotide [extracellular] ⇌ Nicotinate D-Ribonucleotide [cytoplasm]. Transport of Nicotinate D-Ribonucleotide, no gene assigned.
- Nifedipine [extracellular] ⇌ Nifedipine [cytoplasm]. Xenobiotic transport, no gene assigned. unknown mechanism, related cyp P450 metabolism reactions NJ
- Nitric Oxide [extracellular] ⇌ Nitric Oxide [cytoplasm]. NO transport (diffusion), no gene assigned. IT (06-16-04)
- Naphthalene [extracellular] ⇌ Naphthalene [cytoplasm]. Xenobiotic transport, no gene assigned. unknown mechanism, related cyp P450 metabolism reactions NJ
- Sulfate Derivative Of Norepinephrine [cytoplasm] → Sulfate Derivative Of Norepinephrine [extracellular]. Norepinephrine sulfate transport (diffusion), no gene assigned.
- N-(Omega)-Hydroxyarginine [cytoplasm] ⇌ N-(Omega)-Hydroxyarginine [extracellular]. Transport of N- (Omega)-Hydroxyarginine, Diffusion, no gene assigned. no evidence for such reaction,diffusion is assumed.

Subsystem: Transport, extracellular